One subsystem of GCA_900537995.1 (dienerlab/2026_strain_course), a genome-scale metabolic model of an organism or community that the file does not name: 3 reactions and 2 genes.

- Phosphate + Acetyl-CoA ⇌ CoA + Acetylphosphate in the cytosol. acetyl-CoA:phosphate acetyltransferase (EC 2.3.1.8), encoded by LR027880_1_141. KEGG R00230; MetaNetX MNXR103319.
- ATP + Acetate ⇌ ADP + Acetylphosphate in the cytosol. ATP:acetate phosphotransferase (EC 2.7.2.1), encoded by LR027880_1_3042. KEGG R00315; MetaNetX MNXR95269.
- ATP + Propionate ⇌ ADP + Propionyl phosphate in the cytosol. ATP:propanoate phosphotransferase (EC 2.7.2.15, 2.7.2.1), encoded by LR027880_1_3042. KEGG R01353; MetaNetX MNXR106946.

Genes: LR027880_1_141, LR027880_1_3042

Subsystem: acetate and ATP formation from acetyl-CoA I